Pathway: Lipoic acid metabolism - Brucella abortus bv. 9 C68
KEGG pathway babu00785
Organism: Brucella abortus bv. 9 C68 (Prokaryotes > Bacteria > Alphaproteobacteria > Brucella)
Genes are placed on KEGG's reference pathway by orthology. The organism may not use every step.
Class: Metabolism > Metabolism of cofactors and vitamins

## Pyruvate oxidation, pyruvate => acetyl-CoA (module M00307, complete in this genome)
1. Pyruvate + Thiamin diphosphate => 2-(alpha-Hydroxyethyl)thiamine diphosphate. Pyruvate + Thiamin diphosphate <=> 2-(alpha-Hydroxyethyl)thiamine diphosphate + CO2 (R00014, EC 1.2.4.1). Catalysed by pyruvate dehydrogenase E1 component subunit alpha: pdhA (DK53_1119); pyruvate dehydrogenase E1 component subunit beta: DK53_1118.
2. 2-(alpha-Hydroxyethyl)thiamine diphosphate + Enzyme N6-(lipoyl)lysine <=> [Dihydrolipoyllysine-residue acetyltransferase] S-acetyldihydrolipoyllysine + Thiamin diphosphate (R03270, EC 1.2.4.1). Catalysed by pyruvate dehydrogenase E1 component subunit alpha: pdhA; pyruvate dehydrogenase E1 component subunit beta: DK53_1118.
3. [Dihydrolipoyllysine-residue acetyltransferase] S-acetyldihydrolipoyllysine => Acetyl-CoA + Enzyme N6-(dihydrolipoyl)lysine. Acetyl-CoA + Enzyme N6-(dihydrolipoyl)lysine <=> CoA + [Dihydrolipoyllysine-residue acetyltransferase] S-acetyldihydrolipoyllysine (R02569, EC 2.3.1.12). Catalysed by pyruvate dehydrogenase E2 component (dihydrolipoyllysine-residue acetyltransferase): DK53_1117, DK53_3096.
- Alternative to steps 1-3: Pyruvate => Acetyl-CoA. Pyruvate + CoA + NAD+ <=> Acetyl-CoA + CO2 + NADH + H+ (R00209, EC 1.2.1.104). Catalysed by pyruvate dehydrogenase E1 component subunit alpha: pdhA; pyruvate dehydrogenase E1 component subunit beta: DK53_1118; dihydrolipoyl dehydrogenase: lpdA (DK53_1116), lpdA (DK53_1846), lpdA (DK53_2681); pyruvate dehydrogenase E2 component (dihydrolipoyllysine-residue acetyltransferase): DK53_1117, DK53_3096.
4. Enzyme N6-(dihydrolipoyl)lysine <=> Enzyme N6-(lipoyl)lysine. Enzyme N6-(dihydrolipoyl)lysine + NAD+ <=> Enzyme N6-(lipoyl)lysine + NADH + H+ (R07618, EC 1.8.1.4). Catalysed by dihydrolipoyl dehydrogenase: lpdA.

## Lipoic acid biosynthesis, plants and bacteria, octanoyl-ACP => dihydrolipoyl-E2/H (module M00881, complete in this genome)
1. Octanoyl-[acp] => [Lipoyl-carrier protein E2]-N6-octanoyl-L-lysine. Octanoyl-[acp] + Lipoyl-carrier protein E2 <=> [Lipoyl-carrier protein E2]-N6-octanoyl-L-lysine + Acyl-carrier protein (R12427, EC 2.3.1.181). Catalysed by lipoyl(octanoyl) transferase: lipB (DK53_2623).
2. [Lipoyl-carrier protein E2]-N6-octanoyl-L-lysine => Enzyme N6-(dihydrolipoyl)lysine. [Lipoyl-carrier protein E2]-N6-octanoyl-L-lysine + [Fe-S] cluster scaffold protein carrying a [4Fe-4S]2+ cluster + 2 S-Adenosyl-L-methionine + 2 Reduced [2Fe-2S] ferredoxin + 8 H+ <=> Enzyme N6-(dihydrolipoyl)lysine + [Fe-S] cluster scaffold protein + 2 Hydrogen sulfide + 4 Fe2+ + 2 L-Methionine + 2 5'-Deoxyadenosine + 2 Oxidized [2Fe-2S] ferredoxin (R12423, EC 2.8.1.8). Catalysed by lipoyl synthase: lipA (DK53_1115).
3. From the substrate of step 1: Octanoyl-[acp] => [Glycine cleavage system H]-N6-octanoyl-L-lysine. Octanoyl-[acp] + Glycine cleavage system H <=> [Glycine cleavage system H]-N6-octanoyl-L-lysine + Acyl-carrier protein (R12428, EC 2.3.1.181). Catalysed by lipoyl(octanoyl) transferase: lipB.
4. [Glycine cleavage system H]-N6-octanoyl-L-lysine => Dihydrolipoylprotein. [Glycine cleavage system H]-N6-octanoyl-L-lysine + [Fe-S] cluster scaffold protein carrying a [4Fe-4S]2+ cluster + 2 S-Adenosyl-L-methionine + 2 Reduced [2Fe-2S] ferredoxin + 8 H+ <=> Dihydrolipoylprotein + [Fe-S] cluster scaffold protein + 2 Hydrogen sulfide + 4 Fe2+ + 2 L-Methionine + 2 5'-Deoxyadenosine + 2 Oxidized [2Fe-2S] ferredoxin (R12424, EC 2.8.1.8). Catalysed by lipoyl synthase: lipA.

## Glycine cleavage system (module M00621, complete in this genome)
1. Glycine + Lipoylprotein <=> [Protein]-S8-aminomethyldihydrolipoyllysine + CO2 (R03425, EC 1.4.4.2). Catalysed by glycine cleavage system P protein (glycine dehydrogenase): gcvP (DK53_2498).
2. [Protein]-S8-aminomethyldihydrolipoyllysine + Tetrahydrofolate <=> Dihydrolipoylprotein + 5,10-Methylenetetrahydrofolate + Ammonia (R04125, EC 2.1.2.10). Catalysed by glycine cleavage system T protein (aminomethyltransferase): gcvT (DK53_2496).
3. Dihydrolipoylprotein <=> Lipoylprotein. Dihydrolipoylprotein + NAD+ <=> Lipoylprotein + NADH + H+ (R03815, EC 1.8.1.4). Catalysed by dihydrolipoyl dehydrogenase: lpdA.
4. From the substrate of step 2: Glycine + Tetrahydrofolate => Ammonia + 5,10-Methylenetetrahydrofolate. Glycine + Tetrahydrofolate + NAD+ <=> 5,10-Methylenetetrahydrofolate + Ammonia + CO2 + NADH + H+ (R01221, EC 1.4.1.27). Catalysed by glycine cleavage system P protein (glycine dehydrogenase): gcvP; dihydrolipoyl dehydrogenase: lpdA; glycine cleavage system T protein (aminomethyltransferase): gcvT; glycine cleavage system H protein: gcvH (DK53_2497).

## Further reactions
- Links Enzyme N6-(dihydrolipoyl)lysine + 2-Methylpropanoyl-CoA and [Dihydrolipoyllysine-residue (2-methylpropanoyl)transferase] S-(2-methylpropanoyl)dihydrolipoyllysine. 2-Methylpropanoyl-CoA + Enzyme N6-(dihydrolipoyl)lysine <=> CoA + [Dihydrolipoyllysine-residue (2-methylpropanoyl)transferase] S-(2-methylpropanoyl)dihydrolipoyllysine (R02662, EC 2.3.1.168). Catalysed by 2-oxoisovalerate dehydrogenase E2 component (dihydrolipoyl transacylase): bkdB (DK53_2683).
- Links Enzyme N6-(dihydrolipoyl)lysine + (S)-2-Methylbutanoyl-CoA and [Dihydrolipoyllysine-residue (2-methylpropanoyl)transferase] S-(2-methylbutanoyl)dihydrolipoyllysine. (S)-2-Methylbutanoyl-CoA + Enzyme N6-(dihydrolipoyl)lysine <=> CoA + [Dihydrolipoyllysine-residue (2-methylpropanoyl)transferase] S-(2-methylbutanoyl)dihydrolipoyllysine (R03174, EC 2.3.1.168). Catalysed by 2-oxoisovalerate dehydrogenase E2 component (dihydrolipoyl transacylase): bkdB.
- Links Enzyme N6-(dihydrolipoyl)lysine + 3-Methylbutanoyl-CoA and [Dihydrolipoyllysine-residue (2-methylpropanoyl)transferase] S-(3-methylbutanoyl)dihydrolipoyllysine. 3-Methylbutanoyl-CoA + Enzyme N6-(dihydrolipoyl)lysine <=> CoA + [Dihydrolipoyllysine-residue (2-methylpropanoyl)transferase] S-(3-methylbutanoyl)dihydrolipoyllysine (R04097, EC 2.3.1.168). Catalysed by 2-oxoisovalerate dehydrogenase E2 component (dihydrolipoyl transacylase): bkdB.
- 2-Oxoglutarate + Thiamin diphosphate => 3-Carboxy-1-hydroxypropyl-ThPP. 2-Oxoglutarate + Thiamin diphosphate <=> 3-Carboxy-1-hydroxypropyl-ThPP + CO2 (R00621, EC 1.2.4.2). Catalysed by 2-oxoglutarate dehydrogenase E1 component: sucA (DK53_1851).
- 3-Carboxy-1-hydroxypropyl-ThPP + Enzyme N6-(lipoyl)lysine <=> [Dihydrolipoyllysine-residue succinyltransferase] S-succinyldihydrolipoyllysine + Thiamin diphosphate (R03316, EC 1.2.4.2). Catalysed by 2-oxoglutarate dehydrogenase E1 component: sucA.
- Links Thiamin diphosphate + 3-Methyl-2-oxobutanoic acid and 2-Methyl-1-hydroxypropyl-ThPP. 3-Methyl-2-oxobutanoic acid + Thiamin diphosphate <=> 2-Methyl-1-hydroxypropyl-ThPP + CO2 (R07599, EC 1.2.4.4). Catalysed by 2-oxoisovalerate dehydrogenase E1 component subunit alpha: bkdA1 (DK53_2685); 2-oxoisovalerate dehydrogenase E1 component subunit beta: bkdA2 (DK53_2684); 2-oxoisovalerate dehydrogenase E1 component: DK53_2159, DK53_3098.
- Links 2-Methyl-1-hydroxypropyl-ThPP + Enzyme N6-(lipoyl)lysine and Thiamin diphosphate + [Dihydrolipoyllysine-residue (2-methylpropanoyl)transferase] S-(2-methylpropanoyl)dihydrolipoyllysine. 2-Methyl-1-hydroxypropyl-ThPP + Enzyme N6-(lipoyl)lysine <=> [Dihydrolipoyllysine-residue (2-methylpropanoyl)transferase] S-(2-methylpropanoyl)dihydrolipoyllysine + Thiamin diphosphate (R07600, EC 1.2.4.4). Catalysed by 2-oxoisovalerate dehydrogenase E1 component subunit alpha: bkdA1; 2-oxoisovalerate dehydrogenase E1 component subunit beta: bkdA2; 2-oxoisovalerate dehydrogenase E1 component: DK53_2159, DK53_3098.
- Links Thiamin diphosphate + 4-Methyl-2-oxopentanoate and 3-Methyl-1-hydroxybutyl-ThPP. 4-Methyl-2-oxopentanoate + Thiamin diphosphate <=> 3-Methyl-1-hydroxybutyl-ThPP + CO2 (R07601, EC 1.2.4.4). Catalysed by 2-oxoisovalerate dehydrogenase E1 component subunit alpha: bkdA1; 2-oxoisovalerate dehydrogenase E1 component subunit beta: bkdA2; 2-oxoisovalerate dehydrogenase E1 component: DK53_2159, DK53_3098.
- Links 3-Methyl-1-hydroxybutyl-ThPP + Enzyme N6-(lipoyl)lysine and Thiamin diphosphate + [Dihydrolipoyllysine-residue (2-methylpropanoyl)transferase] S-(3-methylbutanoyl)dihydrolipoyllysine. 3-Methyl-1-hydroxybutyl-ThPP + Enzyme N6-(lipoyl)lysine <=> [Dihydrolipoyllysine-residue (2-methylpropanoyl)transferase] S-(3-methylbutanoyl)dihydrolipoyllysine + Thiamin diphosphate (R07602, EC 1.2.4.4). Catalysed by 2-oxoisovalerate dehydrogenase E1 component subunit alpha: bkdA1; 2-oxoisovalerate dehydrogenase E1 component subunit beta: bkdA2; 2-oxoisovalerate dehydrogenase E1 component: DK53_2159, DK53_3098.
- Links Thiamin diphosphate + (S)-3-Methyl-2-oxopentanoic acid and 2-Methyl-1-hydroxybutyl-ThPP. (S)-3-Methyl-2-oxopentanoic acid + Thiamin diphosphate <=> 2-Methyl-1-hydroxybutyl-ThPP + CO2 (R07603, EC 1.2.4.4). Catalysed by 2-oxoisovalerate dehydrogenase E1 component subunit alpha: bkdA1; 2-oxoisovalerate dehydrogenase E1 component subunit beta: bkdA2; 2-oxoisovalerate dehydrogenase E1 component: DK53_2159, DK53_3098.
- Links 2-Methyl-1-hydroxybutyl-ThPP + Enzyme N6-(lipoyl)lysine and Thiamin diphosphate + [Dihydrolipoyllysine-residue (2-methylpropanoyl)transferase] S-(2-methylbutanoyl)dihydrolipoyllysine. 2-Methyl-1-hydroxybutyl-ThPP + Enzyme N6-(lipoyl)lysine <=> [Dihydrolipoyllysine-residue (2-methylpropanoyl)transferase] S-(2-methylbutanoyl)dihydrolipoyllysine + Thiamin diphosphate (R07604, EC 1.2.4.4). Catalysed by 2-oxoisovalerate dehydrogenase E1 component subunit alpha: bkdA1; 2-oxoisovalerate dehydrogenase E1 component subunit beta: bkdA2; 2-oxoisovalerate dehydrogenase E1 component: DK53_2159, DK53_3098.
- [Dihydrolipoyllysine-residue succinyltransferase] S-glutaryldihydrolipoyllysine => Enzyme N6-(dihydrolipoyl)lysine + Glutaryl-CoA. Glutaryl-CoA + Enzyme N6-(dihydrolipoyl)lysine <=> CoA + [Dihydrolipoyllysine-residue succinyltransferase] S-glutaryldihydrolipoyllysine (R02571, EC 2.3.1.61). Catalysed by 2-oxoglutarate dehydrogenase E2 component (dihydrolipoamide succinyltransferase): sucB (DK53_1850).
- [Dihydrolipoyllysine-residue succinyltransferase] S-succinyldihydrolipoyllysine => Succinyl-CoA + Enzyme N6-(dihydrolipoyl)lysine. Succinyl-CoA + Enzyme N6-(dihydrolipoyl)lysine <=> CoA + [Dihydrolipoyllysine-residue succinyltransferase] S-succinyldihydrolipoyllysine (R02570, EC 2.3.1.61). Catalysed by 2-oxoglutarate dehydrogenase E2 component (dihydrolipoamide succinyltransferase): sucB.

## Modules complete in this genome
- Glycine cleavage system (M00621)
- Pyruvate oxidation, pyruvate => acetyl-CoA (M00307)
- Lipoic acid biosynthesis, plants and bacteria, octanoyl-ACP => dihydrolipoyl-E2/H (M00881)
